Arachidonic acid metabolism in Prochlorococcus marinus (strain MIT 9313)
Subsystem of Path2Models BMID000000140492, a genome-scale metabolic model of Prochlorococcus marinus (strain MIT 9313). It holds 2 reactions and 1 gene.
The model assigns no subsystems; reactions are grouped by the KEGG pathway of their KEGG reaction, so a group may be only a fragment of its pathway. Arrows are two-way because the pipeline did not curate directions.

reaction | equation | compartment | EC | gene rule | PMID
MNXR17089_i: Glutathione: 15-HPETE oxidoreductase | 15(S)-HPETE(1-) + 2 glutathione <-> glutathione disulfide(2-) + H2O + 15(S)-HETE(1-) | intracellular | 1.11.1.9 | PMT0125 | -
MNXR60350_i: Glutathione: 5-HPETE oxidoreductase | 2 glutathione + 5(S)-HPTE <-> glutathione disulfide(2-) + H2O + 5-hydroxy-6E,8Z,11Z,14Z-icosatetraenoate | intracellular | 1.11.1.9 | PMT0125 | -